One subsystem of Model Exported from COBRA Toolbox (emilpaulitz/PCM), a genome-scale metabolic model of Arabidopsis thaliana: 3 reactions and 4 genes.

- Guanosine triphosphate + H+, proton + D-Mannose 1-phosphate -> Diphosphate, Pyrophosphate + GDP-mannose in the chloroplast. GTP:alpha-D-mannose-1-phosphate guanylyltransferase (EC 2.7.7.13), no gene assigned. Imported from aragem model, gpr from Uniprot
- GDP-mannose -> H2O, water + GDP-4-dehydro-6-deoxy-D-mannose in the chloroplast. GDP-alpha-D-mannose 4,6-hydro-lyase (GDP-4-dehydro-alpha-D-rhamnose-forming); (EC 4.2.1.47), encoded by Potri.005G116200 or Potri.007G013900 or GMD1 [At5g66280]. Evidence and GPR from Uniprot or BRENDA
- NADPH + H+, proton + GDP-4-dehydro-6-deoxy-D-mannose -> NADP+ + GDP-L-fucose in the chloroplast. GDP-L-fucose:NADP+ 4-oxidoreductase (3,5-epimerizing) (EC 1.1.1.271), encoded by A0A7G2DUG9. Imported from aragem model, gpr from Uniprot

Subsystem: Biosynthesis of various nucleotide sugars